GCF_964247825.1 (pascalaldo/bigg_models_data): Carbohydrate Metabolism
Organism: an organism or community that the file does not name
9 reactions and 9 genes.
The model file names no subsystems; reactions are grouped by the subsystem or pathway that their identifiers have in BiGG, VMH, KEGG or MetaCyc, so a group may be only a fragment of its pathway.

- H2O + Lactose-6-phosphate ⇌ D-Galactose 6-phosphate + Beta-D-Glucose in the cytosol. 6-phospho-beta-galactosidase, encoded by CLOINNGCF_964247825_17225.
- ATP + Beta-D-Glucose → ADP + Beta D glucose 6 phosphate + H+ in the cytosol. ATP D-glucose 6-phosphotransferase, no gene assigned.
- Arbutin 6-phosphate + H2O → Beta D glucose 6 phosphate + Hydroquinone in the cytosol. Arbutin 6-phosphate glucohydrolase, encoded by CLOINNGCF_964247825_05620.
- D-Fructose 6-phosphate → Arabino-3-hexulose-6-P in the cytosol. Arabino-3-hexulose-6-P Isomerase, encoded by CLOINNGCF_964247825_12355. MetaNetX MNXR95621.
- Arabino-3-hexulose-6-P → Formaldehyde + D-Ribulose 5-phosphate in the cytosol. Ribulose-5-P Synthetase, encoded by CLOINNGCF_964247825_12350. MetaNetX MNXR104115.
- N-Acetyl-D-mannosamine + ATP → N-Acetyl-D-mannosamine 6-phosphate + ADP + H+ in the cytosol. N-acetyl-D-mannosamine kinase, encoded by CLOINNGCF_964247825_14075.
- Alpha D-glucose ⇌ D-Glucose in the cytosol. Aldose 1-epimerase (EC 5.1.3.3), encoded by CLOINNGCF_964247825_12625. MetaNetX MNXR137960.
- 2-Phosphoglycolate + H2O → Glycolate + Phosphate in the cytosol. Phosphoglycolate phosphatase, encoded by CLOINNGCF_964247825_14290 or CLOINNGCF_964247825_19265.
- ATP + D-Ribose → ADP + Alpha-D-Ribose 5-phosphate + H+ in the cytosol. Ribokinase reversible, encoded by CLOINNGCF_964247825_08830.

Genes: CLOINNGCF_964247825_17225, CLOINNGCF_964247825_05620, CLOINNGCF_964247825_12355, CLOINNGCF_964247825_14075, CLOINNGCF_964247825_12625, CLOINNGCF_964247825_14290, CLOINNGCF_964247825_19265, CLOINNGCF_964247825_08830, CLOINNGCF_964247825_12350